Novobiocin biosynthesis in Mycobacterium tuberculosis H37Rv
Subsystem of Path2Models BMID000000140663, a genome-scale metabolic model of Mycobacterium tuberculosis H37Rv. It holds 2 reactions and 3 genes.
The model assigns no subsystems; reactions are grouped by the KEGG pathway of their KEGG reaction, so a group may be only a fragment of its pathway. Arrows are two-way because the pipeline did not curate directions.

1. L-tyrosine:2-oxoglutarate aminotransferase, EC 2.6.1.1, 2.6.1.5, 2.6.1.57, 2.6.1.9
   2-oxoglutarate + L-tyrosine zwitterion ⇌ 3-(4-hydroxyphenyl)pyruvate + L-glutamate  (intracellular)
   Genes: hisC1 or hisC2

2. Prephenate:NAD+ oxidoreductase(decarboxylating), EC 1.3.1.12, 1.3.1.43, 1.3.1.52
   prephenate + NAD(+) ⇌ NADH(2-) + CO(2) + 3-(4-hydroxyphenyl)pyruvate  (intracellular)
   Genes: tyrA

Genes: hisC1, hisC2, tyrA